Organism: Mus musculus
Category: Metabolic
Propagated by homology from PW017818

Reactions among these elements:
1. Dihydroxyacetone phosphate + NADH => Glycerol 3-phosphate + NAD; catalyst: Glycerol-3-phosphate dehydrogenase [NAD(+)], cytoplasmic (Gpd1)
2. Pentadecanoyl-CoA + Glycerol 3-phosphate => Coenzyme A + LysoPA(15:0/0:0); catalyst: Glycerol-3-phosphate acyltransferase (Gpam), glycerol-3-phosphate acyltransferase
3. LysoPA(15:0/0:0) + Tetradecanoyl-CoA  => Coenzyme A + PA(15:0/14:0); catalyst: 1-Acyl-sn-glycerol-3-phosphate acyltransferase
4. PA(15:0/14:0) + Water => DG(15:0/14:0/0:0) + Phosphate; catalyst: Phosphatidate phosphatase
5. DG(15:0/14:0/0:0) + α-Linolenoyl-CoA => TG(15:0/14:0/18:3(9Z,12Z,15Z)) + Coenzyme A; catalyst: Diacylglycerol O-acyltransferase

Proteins:
Glycerol-3-phosphate dehydrogenase [NAD(+)], cytoplasmic (Gpd1, P13707)

Metabolites:
Coenzyme A; DG(15:0/14:0/0:0); Dihydroxyacetone phosphate; Glycerol 3-phosphate; Hydrogen Ion; LysoPA(15:0/0:0); NAD; NADH; PA(15:0/14:0); Pentadecanoyl-CoA; Phosphate; Tetradecanoyl-CoA ; TG(15:0/14:0/18:3(9Z,12Z,15Z)); Water; α-Linolenoyl-CoA

Summary:
A triglyceride (TG, triacylglycerol, TAG, or triacylglyceride) is an ester derived from glycerol and three fatty acids. Triglycerides are the main constituents of body fat in humans and other animals, as well as vegetable fat. They are also present in the blood to enable the bidirectional transference of adipose fat and blood glucose from the liver, and are a major component of human skin oils. (Wikipedia) De novo biosynthesis of triglycerides is also known as the phosphatidic acid pathway, and it is mainly associated with the liver and adipose tissue. All membrane-localized enzymes are coloured dark green in the image. First, dihydroxyacetone phosphate (or glycerone phosphate) from glycolysis is used by the cytosolic enzyme glycerol-3-phosphate dehydrogenase [NAD(+)] to synthesize sn-glycerol 3-phosphate. Second, the mitochondrial outer membrane enzyme glycerol-3-phosphate acyltransferase esterifies an acyl-group to the sn-1 position of sn-glycerol 3-phosphate to form 1-acyl-sn-glycerol 3-phosphate (lysophosphatidic acid or LPA). The next three steps are localized to the endoplasmic reticulum membrane. The enzyme 1-acyl-sn-glycerol-3-phosphate acyltransferase converts LPA into phosphatidic acid (1,2-diacyl-sn-glycerol 3-phosphate) by esterifying an acyl-group to the sn-2 position of the glycerol backbone. Next, magnesium-dependent phosphatidate phosphatase catalyzes the conversion of phosphatidic acid into diacylglycerol. Last, the enzyme diacylglycerol O-acyltransferase synthesizes triacylglycerol from diacylglycerol and a fatty acyl-CoA.

Pathway: De Novo Triacylglycerol Biosynthesis TG(15:0/14:0/18:3(9Z,12Z,15Z)) (PW133937)